One subsystem of Path2Models BMID000000140499, a genome-scale metabolic model of Bacillus cereus (strain AH820): 47 reactions and 5811 genes (part 8 of 10).
The model assigns no subsystems; reactions are grouped by the KEGG pathway of their KEGG reaction, so a group may be only a fragment of its pathway. Arrows are two-way because the pipeline did not curate directions.

(continued) or MetaCyc_GHSL_1385_MONOMER_4224 or MetaCyc_GHSL_1385_MONOMER_4225 or MetaCyc_GHSL_1385_MONOMER_4226 or MetaCyc_GHSL_1385_MONOMER_4227 or MetaCyc_GHSL_1385_MONOMER_4228 or MetaCyc_GHSL_1385_MONOMER_4229 or MetaCyc_GHSL_1385_MONOMER_4230 or MetaCyc_GHSL_1385_MONOMER_4231 or MetaCyc_GHSL_1385_MONOMER_4232 or MetaCyc_GHSL_1385_MONOMER_4233 or MetaCyc_GHSL_1385_MONOMER_4234 or MetaCyc_GHSL_1385_MONOMER_4235 or MetaCyc_GHSL_1385_MONOMER_4236 or MetaCyc_GHSL_1385_MONOMER_4237 or MetaCyc_GHSL_1385_MONOMER_4238 or MetaCyc_GHSL_1385_MONOMER_4239 or MetaCyc_GHSL_1385_MONOMER_4240 or MetaCyc_GHSL_1385_MONOMER_4241 or MetaCyc_GHSL_1385_MONOMER_4242 or MetaCyc_GHSL_1385_MONOMER_4243 or MetaCyc_GHSL_1385_MONOMER_4244 or MetaCyc_GHSL_1385_MONOMER_4245 or MetaCyc_GHSL_1385_MONOMER_4246 or MetaCyc_GHSL_1385_MONOMER_4247 or MetaCyc_GHSL_1385_MONOMER_4248 or MetaCyc_GHSL_1385_MONOMER_4249 or MetaCyc_GHSL_1385_MONOMER_4250 or MetaCyc_GHSL_1385_MONOMER_4251 or MetaCyc_GHSL_1385_MONOMER_4252 or MetaCyc_GHSL_1385_MONOMER_4253 or MetaCyc_GHSL_1385_MONOMER_4254 or MetaCyc_GHSL_1385_MONOMER_4255 or MetaCyc_GHSL_1385_MONOMER_4256 or MetaCyc_GHSL_1385_MONOMER_4257 or MetaCyc_GHSL_1385_MONOMER_4258 or MetaCyc_GHSL_1385_MONOMER_4259 or MetaCyc_GHSL_1385_MONOMER_4260 or MetaCyc_GHSL_1385_MONOMER_4261 or MetaCyc_GHSL_1385_MONOMER_4262 or MetaCyc_GHSL_1385_MONOMER_4263 or MetaCyc_GHSL_1385_MONOMER_4264 or MetaCyc_GHSL_1385_MONOMER_4265 or MetaCyc_GHSL_1385_MONOMER_4266 or MetaCyc_GHSL_1385_MONOMER_4267 or MetaCyc_GHSL_1385_MONOMER_4268 or MetaCyc_GHSL_1385_MONOMER_4269 or MetaCyc_GHSL_1385_MONOMER_4270 or MetaCyc_GHSL_1385_MONOMER_4271 or MetaCyc_GHSL_1385_MONOMER_4272 or MetaCyc_GHSL_1385_MONOMER_4273 or MetaCyc_GHSL_1385_MONOMER_4274 or MetaCyc_GHSL_1385_MONOMER_4275 or MetaCyc_GHSL_1385_MONOMER_4276 or MetaCyc_GHSL_1385_MONOMER_4277 or MetaCyc_GHSL_1385_MONOMER_4278 or MetaCyc_GHSL_1385_MONOMER_4279 or MetaCyc_GHSL_1385_MONOMER_4280 or MetaCyc_GHSL_1385_MONOMER_4281 or MetaCyc_GHSL_1385_MONOMER_4282 or MetaCyc_GHSL_1385_MONOMER_4283 or MetaCyc_GHSL_1385_MONOMER_4284 or MetaCyc_GHSL_1385_MONOMER_4285 or MetaCyc_GHSL_1385_MONOMER_4286 or MetaCyc_GHSL_1385_MONOMER_4287 or MetaCyc_GHSL_1385_MONOMER_4288 or MetaCyc_GHSL_1385_MONOMER_4289 or MetaCyc_GHSL_1385_MONOMER_4290 or MetaCyc_GHSL_1385_MONOMER_4291 or MetaCyc_GHSL_1385_MONOMER_4292 or MetaCyc_GHSL_1385_MONOMER_4293 or MetaCyc_GHSL_1385_MONOMER_4294 or MetaCyc_GHSL_1385_MONOMER_4295 or MetaCyc_GHSL_1385_MONOMER_4296 or MetaCyc_GHSL_1385_MONOMER_4297 or MetaCyc_GHSL_1385_MONOMER_4298 or MetaCyc_GHSL_1385_MONOMER_4299 or MetaCyc_GHSL_1385_MONOMER_4300 or MetaCyc_GHSL_1385_MONOMER_4301 or MetaCyc_GHSL_1385_MONOMER_4302 or MetaCyc_GHSL_1385_MONOMER_4303 or MetaCyc_GHSL_1385_MONOMER_4304 or MetaCyc_GHSL_1385_MONOMER_4305 or MetaCyc_GHSL_1385_MONOMER_4306 or MetaCyc_GHSL_1385_MONOMER_4307 or MetaCyc_GHSL_1385_MONOMER_4308 or MetaCyc_GHSL_1385_MONOMER_4309 or MetaCyc_GHSL_1385_MONOMER_4310 or MetaCyc_GHSL_1385_MONOMER_4311 or MetaCyc_GHSL_1385_MONOMER_4312 or MetaCyc_GHSL_1385_MONOMER_4313 or MetaCyc_GHSL_1385_MONOMER_4314 or MetaCyc_GHSL_1385_MONOMER_4315 or MetaCyc_GHSL_1385_MONOMER_4316 or MetaCyc_GHSL_1385_MONOMER_4317 or MetaCyc_GHSL_1385_MONOMER_4318 or MetaCyc_GHSL_1385_MONOMER_4319 or MetaCyc_GHSL_1385_MONOMER_4320 or MetaCyc_GHSL_1385_MONOMER_4321 or MetaCyc_GHSL_1385_MONOMER_4322 or MetaCyc_GHSL_1385_MONOMER_4323 or MetaCyc_GHSL_1385_MONOMER_4324 or MetaCyc_GHSL_1385_MONOMER_4325 or MetaCyc_GHSL_1385_MONOMER_4326 or MetaCyc_GHSL_1385_MONOMER_4327 or MetaCyc_GHSL_1385_MONOMER_4328 or MetaCyc_GHSL_1385_MONOMER_4329 or MetaCyc_GHSL_1385_MONOMER_4330 or MetaCyc_GHSL_1385_MONOMER_4331 or MetaCyc_GHSL_1385_MONOMER_4332 or MetaCyc_GHSL_1385_MONOMER_4333 or MetaCyc_GHSL_1385_MONOMER_4334 or MetaCyc_GHSL_1385_MONOMER_4335 or MetaCyc_GHSL_1385_MONOMER_4336 or MetaCyc_GHSL_1385_MONOMER_4337 or MetaCyc_GHSL_1385_MONOMER_4338 or MetaCyc_GHSL_1385_MONOMER_4339 or MetaCyc_GHSL_1385_MONOMER_4340 or MetaCyc_GHSL_1385_MONOMER_4341 or MetaCyc_GHSL_1385_MONOMER_4342 or MetaCyc_GHSL_1385_MONOMER_4343 or MetaCyc_GHSL_1385_MONOMER_4344 or MetaCyc_GHSL_1385_MONOMER_4345 or MetaCyc_GHSL_1385_MONOMER_4346 or MetaCyc_GHSL_1385_MONOMER_4347 or MetaCyc_GHSL_1385_MONOMER_4348 or MetaCyc_GHSL_1385_MONOMER_4349 or MetaCyc_GHSL_1385_MONOMER_4350 or MetaCyc_GHSL_1385_MONOMER_4351 or MetaCyc_GHSL_1385_MONOMER_4352 or MetaCyc_GHSL_1385_MONOMER_4353 or MetaCyc_GHSL_1385_MONOMER_4354 or MetaCyc_GHSL_1385_MONOMER_4355 or MetaCyc_GHSL_1385_MONOMER_4356 or MetaCyc_GHSL_1385_MONOMER_4357 or MetaCyc_GHSL_1385_MONOMER_4358 or MetaCyc_GHSL_1385_MONOMER_4359 or MetaCyc_GHSL_1385_MONOMER_4360 or MetaCyc_GHSL_1385_MONOMER_4361 or MetaCyc_GHSL_1385_MONOMER_4362 or MetaCyc_GHSL_1385_MONOMER_4363 or MetaCyc_GHSL_1385_MONOMER_4364 or MetaCyc_GHSL_1385_MONOMER_4365 or MetaCyc_GHSL_1385_MONOMER_4366 or MetaCyc_GHSL_1385_MONOMER_4367 or MetaCyc_GHSL_1385_MONOMER_4368 or MetaCyc_GHSL_1385_MONOMER_4369 or MetaCyc_GHSL_1385_MONOMER_4370 or MetaCyc_GHSL_1385_MONOMER_4371 or MetaCyc_GHSL_1385_MONOMER_4372 or MetaCyc_GHSL_1385_MONOMER_4373 or MetaCyc_GHSL_1385_MONOMER_4374 or MetaCyc_GHSL_1385_MONOMER_4375 or MetaCyc_GHSL_1385_MONOMER_4376 or MetaCyc_GHSL_1385_MONOMER_4377 or MetaCyc_GHSL_1385_MONOMER_4378 or MetaCyc_GHSL_1385_MONOMER_4379 or MetaCyc_GHSL_1385_MONOMER_4380 or MetaCyc_GHSL_1385_MONOMER_4381 or MetaCyc_GHSL_1385_MONOMER_4382 or MetaCyc_GHSL_1385_MONOMER_4383 or MetaCyc_GHSL_1385_MONOMER_4384 or MetaCyc_GHSL_1385_MONOMER_4385 or MetaCyc_GHSL_1385_MONOMER_4386 or MetaCyc_GHSL_1385_MONOMER_4387 or MetaCyc_GHSL_1385_MONOMER_4388 or MetaCyc_GHSL_1385_MONOMER_4389 or MetaCyc_GHSL_1385_MONOMER_4390 or MetaCyc_GHSL_1385_MONOMER_4391 or MetaCyc_GHSL_1385_MONOMER_4392 or MetaCyc_GHSL_1385_MONOMER_4393 or MetaCyc_GHSL_1385_MONOMER_4394 or MetaCyc_GHSL_1385_MONOMER_4395 or MetaCyc_GHSL_1385_MONOMER_4396 or MetaCyc_GHSL_1385_MONOMER_4397 or MetaCyc_GHSL_1385_MONOMER_4398 or MetaCyc_GHSL_1385_MONOMER_4399 or MetaCyc_GHSL_1385_MONOMER_4400 or MetaCyc_GHSL_1385_MONOMER_4401 or MetaCyc_GHSL_1385_MONOMER_4402 or MetaCyc_GHSL_1385_MONOMER_4403 or MetaCyc_GHSL_1385_MONOMER_4404 or MetaCyc_GHSL_1385_MONOMER_4405 or MetaCyc_GHSL_1385_MONOMER_4406 or MetaCyc_GHSL_1385_MONOMER_4407 or MetaCyc_GHSL_1385_MONOMER_4408 or MetaCyc_GHSL_1385_MONOMER_4409 or MetaCyc_GHSL_1385_MONOMER_4410 or MetaCyc_GHSL_1385_MONOMER_4411 or MetaCyc_GHSL_1385_MONOMER_4412 or MetaCyc_GHSL_1385_MONOMER_4413 or MetaCyc_GHSL_1385_MONOMER_4414 or MetaCyc_GHSL_1385_MONOMER_4415 or MetaCyc_GHSL_1385_MONOMER_4416 or MetaCyc_GHSL_1385_MONOMER_4417 or MetaCyc_GHSL_1385_MONOMER_4418 or MetaCyc_GHSL_1385_MONOMER_4419 or MetaCyc_GHSL_1385_MONOMER_4420 or MetaCyc_GHSL_1385_MONOMER_4421 or MetaCyc_GHSL_1385_MONOMER_4422 or MetaCyc_GHSL_1385_MONOMER_4423 or MetaCyc_GHSL_1385_MONOMER_4424 or MetaCyc_GHSL_1385_MONOMER_4425 or MetaCyc_GHSL_1385_MONOMER_4426 or MetaCyc_GHSL_1385_MONOMER_4427 or MetaCyc_GHSL_1385_MONOMER_4428 or MetaCyc_GHSL_1385_MONOMER_4429 or MetaCyc_GHSL_1385_MONOMER_4430 or MetaCyc_GHSL_1385_MONOMER_4431 or MetaCyc_GHSL_1385_MONOMER_4432 or MetaCyc_GHSL_1385_MONOMER_4433 or MetaCyc_GHSL_1385_MONOMER_4434 or MetaCyc_GHSL_1385_MONOMER_4435 or MetaCyc_GHSL_1385_MONOMER_4436 or MetaCyc_GHSL_1385_MONOMER_4437 or MetaCyc_GHSL_1385_MONOMER_4438 or MetaCyc_GHSL_1385_MONOMER_4439 or MetaCyc_GHSL_1385_MONOMER_4440 or MetaCyc_GHSL_1385_MONOMER_4441 or MetaCyc_GHSL_1385_MONOMER_4442 or MetaCyc_GHSL_1385_MONOMER_4443 or MetaCyc_GHSL_1385_MONOMER_4444 or MetaCyc_GHSL_1385_MONOMER_4445 or MetaCyc_GHSL_1385_MONOMER_4446 or MetaCyc_GHSL_1385_MONOMER_4447 or MetaCyc_GHSL_1385_MONOMER_4448 or MetaCyc_GHSL_1385_MONOMER_4449 or MetaCyc_GHSL_1385_MONOMER_4450 or MetaCyc_GHSL_1385_MONOMER_4451 or MetaCyc_GHSL_1385_MONOMER_4452 or MetaCyc_GHSL_1385_MONOMER_4453 or MetaCyc_GHSL_1385_MONOMER_4454 or MetaCyc_GHSL_1385_MONOMER_4455 or MetaCyc_GHSL_1385_MONOMER_4456 or MetaCyc_GHSL_1385_MONOMER_4457 or MetaCyc_GHSL_1385_MONOMER_4458 or MetaCyc_GHSL_1385_MONOMER_4459 or MetaCyc_GHSL_1385_MONOMER_4460 or MetaCyc_GHSL_1385_MONOMER_4461 or MetaCyc_GHSL_1385_MONOMER_4462 or MetaCyc_GHSL_1385_MONOMER_4463 or MetaCyc_GHSL_1385_MONOMER_4464 or MetaCyc_GHSL_1385_MONOMER_4465 or MetaCyc_GHSL_1385_MONOMER_4466 or MetaCyc_GHSL_1385_MONOMER_4467 or MetaCyc_GHSL_1385_MONOMER_4468 or MetaCyc_GHSL_1385_MONOMER_4469 or MetaCyc_GHSL_1385_MONOMER_4470 or MetaCyc_GHSL_1385_MONOMER_4471 or MetaCyc_GHSL_1385_MONOMER_4472 or MetaCyc_GHSL_1385_MONOMER_4473 or MetaCyc_GHSL_1385_MONOMER_4474 or MetaCyc_GHSL_1385_MONOMER_4475 or MetaCyc_GHSL_1385_MONOMER_4476 or MetaCyc_GHSL_1385_MONOMER_4477 or MetaCyc_GHSL_1385_MONOMER_4478 or MetaCyc_GHSL_1385_MONOMER_4479 or MetaCyc_GHSL_1385_MONOMER_4480 or MetaCyc_GHSL_1385_MONOMER_4481 or MetaCyc_GHSL_1385_MONOMER_4482 or MetaCyc_GHSL_1385_MONOMER_4483 or MetaCyc_GHSL_1385_MONOMER_4484 or MetaCyc_GHSL_1385_MONOMER_4485 or MetaCyc_GHSL_1385_MONOMER_4486 or MetaCyc_GHSL_1385_MONOMER_4487 or MetaCyc_GHSL_1385_MONOMER_4488 or MetaCyc_GHSL_1385_MONOMER_4489 or MetaCyc_GHSL_1385_MONOMER_4490 or MetaCyc_GHSL_1385_MONOMER_4491 or MetaCyc_GHSL_1385_MONOMER_4492 or MetaCyc_GHSL_1385_MONOMER_4493 or MetaCyc_GHSL_1385_MONOMER_4494 or MetaCyc_GHSL_1385_MONOMER_4495 or MetaCyc_GHSL_1385_MONOMER_4496 or MetaCyc_GHSL_1385_MONOMER_4497 or MetaCyc_GHSL_1385_MONOMER_4498 or MetaCyc_GHSL_1385_MONOMER_4499 or MetaCyc_GHSL_1385_MONOMER_4500 or MetaCyc_GHSL_1385_MONOMER_4501 or MetaCyc_GHSL_1385_MONOMER_4502 or MetaCyc_GHSL_1385_MONOMER_4503 or MetaCyc_GHSL_1385_MONOMER_4504 or MetaCyc_GHSL_1385_MONOMER_4505 or MetaCyc_GHSL_1385_MONOMER_4506 or MetaCyc_GHSL_1385_MONOMER_4507 or MetaCyc_GHSL_1385_MONOMER_4508 or MetaCyc_GHSL_1385_MONOMER_4509 or MetaCyc_GHSL_1385_MONOMER_4510 or MetaCyc_GHSL_1385_MONOMER_4511 or MetaCyc_GHSL_1385_MONOMER_4512 or MetaCyc_GHSL_1385_MONOMER_4513 or MetaCyc_GHSL_1385_MONOMER_4514 or MetaCyc_GHSL_1385_MONOMER_4515 or MetaCyc_GHSL_1385_MONOMER_4516 or MetaCyc_GHSL_1385_MONOMER_4517 or MetaCyc_GHSL_1385_MONOMER_4518 or MetaCyc_GHSL_1385_MONOMER_4519 or MetaCyc_GHSL_1385_MONOMER_4520 or MetaCyc_GHSL_1385_MONOMER_4521 or MetaCyc_GHSL_1385_MONOMER_4522 or MetaCyc_GHSL_1385_MONOMER_4523 or MetaCyc_GHSL_1385_MONOMER_4524 or MetaCyc_GHSL_1385_MONOMER_4525 or MetaCyc_GHSL_1385_MONOMER_4526 or MetaCyc_GHSL_1385_MONOMER_4527 or MetaCyc_GHSL_1385_MONOMER_4528 or MetaCyc_GHSL_1385_MONOMER_4529 or MetaCyc_GHSL_1385_MONOMER_4530 or MetaCyc_GHSL_1385_MONOMER_4531 or MetaCyc_GHSL_1385_MONOMER_4532 or MetaCyc_GHSL_1385_MONOMER_4533 or MetaCyc_GHSL_1385_MONOMER_4534 or MetaCyc_GHSL_1385_MONOMER_4535 or MetaCyc_GHSL_1385_MONOMER_4536 or MetaCyc_GHSL_1385_MONOMER_4537 or MetaCyc_GHSL_1385_MONOMER_4538 or MetaCyc_GHSL_1385_MONOMER_4539 or MetaCyc_GHSL_1385_MONOMER_4540 or MetaCyc_GHSL_1385_MONOMER_4541 or MetaCyc_GHSL_1385_MONOMER_4542 or MetaCyc_GHSL_1385_MONOMER_4543 or MetaCyc_GHSL_1385_MONOMER_4544 or MetaCyc_GHSL_1385_MONOMER_4545 or MetaCyc_GHSL_1385_MONOMER_4546 or MetaCyc_GHSL_1385_MONOMER_4547 or MetaCyc_GHSL_1385_MONOMER_4548 or MetaCyc_GHSL_1385_MONOMER_4549 or MetaCyc_GHSL_1385_MONOMER_4550 or MetaCyc_GHSL_1385_MONOMER_4551 or MetaCyc_GHSL_1385_MONOMER_4552 or MetaCyc_GHSL_1385_MONOMER_4553 or MetaCyc_GHSL_1385_MONOMER_4554 or MetaCyc_GHSL_1385_MONOMER_4555 or MetaCyc_GHSL_1385_MONOMER_4556 or MetaCyc_GHSL_1385_MONOMER_4557 or MetaCyc_GHSL_1385_MONOMER_4558 or MetaCyc_GHSL_1385_MONOMER_4559 or MetaCyc_GHSL_1385_MONOMER_4560 or MetaCyc_GHSL_1385_MONOMER_4561 or MetaCyc_GHSL_1385_MONOMER_4562 or MetaCyc_GHSL_1385_MONOMER_4563 or MetaCyc_GHSL_1385_MONOMER_4564 or MetaCyc_GHSL_1385_MONOMER_4565 or MetaCyc_GHSL_1385_MONOMER_4566 or MetaCyc_GHSL_1385_MONOMER_4567 or MetaCyc_GHSL_1385_MONOMER_4568 or MetaCyc_GHSL_1385_MONOMER_4569 or MetaCyc_GHSL_1385_MONOMER_4570 or MetaCyc_GHSL_1385_MONOMER_4571 or MetaCyc_GHSL_1385_MONOMER_4572 or MetaCyc_GHSL_1385_MONOMER_4573 or MetaCyc_GHSL_1385_MONOMER_4574 or MetaCyc_GHSL_1385_MONOMER_4575 or MetaCyc_GHSL_1385_MONOMER_4576 or MetaCyc_GHSL_1385_MONOMER_4577 or MetaCyc_GHSL_1385_MONOMER_4578 or MetaCyc_GHSL_1385_MONOMER_4579 or MetaCyc_GHSL_1385_MONOMER_4580 or MetaCyc_GHSL_1385_MONOMER_4581 or MetaCyc_GHSL_1385_MONOMER_4582 or MetaCyc_GHSL_1385_MONOMER_4583 or MetaCyc_GHSL_1385_MONOMER_4584 or MetaCyc_GHSL_1385_MONOMER_4585 or MetaCyc_GHSL_1385_MONOMER_4586 or MetaCyc_GHSL_1385_MONOMER_4587 or MetaCyc_GHSL_1385_MONOMER_4588 or MetaCyc_GHSL_1385_MONOMER_4589 or MetaCyc_GHSL_1385_MONOMER_4590 or MetaCyc_GHSL_1385_MONOMER_4591 or MetaCyc_GHSL_1385_MONOMER_4592 or MetaCyc_GHSL_1385_MONOMER_4593 or MetaCyc_GHSL_1385_MONOMER_4594 or MetaCyc_GHSL_1385_MONOMER_4595 or MetaCyc_GHSL_1385_MONOMER_4596 or MetaCyc_GHSL_1385_MONOMER_4597 or MetaCyc_GHSL_1385_MONOMER_4598 or MetaCyc_GHSL_1385_MONOMER_4599 or MetaCyc_GHSL_1385_MONOMER_4600 or MetaCyc_GHSL_1385_MONOMER_4601 or MetaCyc_GHSL_1385_MONOMER_4602 or MetaCyc_GHSL_1385_MONOMER_4603 or MetaCyc_GHSL_1385_MONOMER_4604 or MetaCyc_GHSL_1385_MONOMER_4605 or MetaCyc_GHSL_1385_MONOMER_4606 or MetaCyc_GHSL_1385_MONOMER_4607 or MetaCyc_GHSL_1385_MONOMER_4608 or MetaCyc_GHSL_1385_MONOMER_4609 or MetaCyc_GHSL_1385_MONOMER_4610 or MetaCyc_GHSL_1385_MONOMER_4611 or MetaCyc_GHSL_1385_MONOMER_4612 or MetaCyc_GHSL_1385_MONOMER_4613 or MetaCyc_GHSL_1385_MONOMER_4614 or MetaCyc_GHSL_1385_MONOMER_4615 or MetaCyc_GHSL_1385_MONOMER_4616 or MetaCyc_GHSL_1385_MONOMER_4617 or MetaCyc_GHSL_1385_MONOMER_4618 or MetaCyc_GHSL_1385_MONOMER_4619 or MetaCyc_GHSL_1385_MONOMER_4620 or MetaCyc_GHSL_1385_MONOMER_4621 or MetaCyc_GHSL_1385_MONOMER_4622 or MetaCyc_GHSL_1385_MONOMER_4623 or MetaCyc_GHSL_1385_MONOMER_4624 or MetaCyc_GHSL_1385_MONOMER_4625 or MetaCyc_GHSL_1385_MONOMER_4626 or MetaCyc_GHSL_1385_MONOMER_4627 or MetaCyc_GHSL_1385_MONOMER_4628 or MetaCyc_GHSL_1385_MONOMER_4629 or MetaCyc_GHSL_1385_MONOMER_4630 or MetaCyc_GHSL_1385_MONOMER_4631 or MetaCyc_GHSL_1385_MONOMER_4632 or MetaCyc_GHSL_1385_MONOMER_4633 or MetaCyc_GHSL_1385_MONOMER_4634 or MetaCyc_GHSL_1385_MONOMER_4635 or MetaCyc_GHSL_1385_MONOMER_4636 or MetaCyc_GHSL_1385_MONOMER_4637 or MetaCyc_GHSL_1385_MONOMER_4638 or MetaCyc_GHSL_1385_MONOMER_4639 or MetaCyc_GHSL_1385_MONOMER_4640 or MetaCyc_GHSL_1385_MONOMER_4641 or MetaCyc_GHSL_1385_MONOMER_4642 or MetaCyc_GHSL_1385_MONOMER_4643 or MetaCyc_GHSL_1385_MONOMER_4644 or MetaCyc_GHSL_1385_MONOMER_4645 or MetaCyc_GHSL_1385_MONOMER_4646 or MetaCyc_GHSL_1385_MONOMER_4647 or MetaCyc_GHSL_1385_MONOMER_4648 or MetaCyc_GHSL_1385_MONOMER_4649 or MetaCyc_GHSL_1385_MONOMER_4650 or MetaCyc_GHSL_1385_MONOMER_4651 or MetaCyc_GHSL_1385_MONOMER_4652 or MetaCyc_GHSL_1385_MONOMER_4653 or MetaCyc_GHSL_1385_MONOMER_4654 or MetaCyc_GHSL_1385_MONOMER_4655 or MetaCyc_GHSL_1385_MONOMER_4656 or MetaCyc_GHSL_1385_MONOMER_4657 or MetaCyc_GHSL_1385_MONOMER_4658 or MetaCyc_GHSL_1385_MONOMER_4659 or MetaCyc_GHSL_1385_MONOMER_4660 or MetaCyc_GHSL_1385_MONOMER_4661 or MetaCyc_GHSL_1385_MONOMER_4662 or MetaCyc_GHSL_1385_MONOMER_4663 or MetaCyc_GHSL_1385_MONOMER_4664 or MetaCyc_GHSL_1385_MONOMER_4665 or MetaCyc_GHSL_1385_MONOMER_4666 or MetaCyc_GHSL_1385_MONOMER_4667 or MetaCyc_GHSL_1385_MONOMER_4668 or MetaCyc_GHSL_1385_MONOMER_4669 or MetaCyc_GHSL_1385_MONOMER_4670 or MetaCyc_GHSL_1385_MONOMER_4671 or MetaCyc_GHSL_1385_MONOMER_4672 or MetaCyc_GHSL_1385_MONOMER_4673 or MetaCyc_GHSL_1385_MONOMER_4674 or MetaCyc_GHSL_1385_MONOMER_4675 or MetaCyc_GHSL_1385_MONOMER_4676 or MetaCyc_GHSL_1385_MONOMER_4677 or MetaCyc_GHSL_1385_MONOMER_4678 or MetaCyc_GHSL_1385_MONOMER_4679 or MetaCyc_GHSL_1385_MONOMER_4680 or MetaCyc_GHSL_1385_MONOMER_4681 or MetaCyc_GHSL_1385_MONOMER_4682 or MetaCyc_GHSL_1385_MONOMER_4683 or MetaCyc_GHSL_1385_MONOMER_4684 or MetaCyc_GHSL_1385_MONOMER_4685 or MetaCyc_GHSL_1385_MONOMER_4686 or MetaCyc_GHSL_1385_MONOMER_4687 or MetaCyc_GHSL_1385_MONOMER_4688 or MetaCyc_GHSL_1385_MONOMER_4689 or MetaCyc_GHSL_1385_MONOMER_4690 or MetaCyc_GHSL_1385_MONOMER_4691 or MetaCyc_GHSL_1385_MONOMER_4692 or MetaCyc_GHSL_1385_MONOMER_4693 or MetaCyc_GHSL_1385_MONOMER_4694 or MetaCyc_GHSL_1385_MONOMER_4695 or MetaCyc_GHSL_1385_MONOMER_4696 or MetaCyc_GHSL_1385_MONOMER_4697 or MetaCyc_GHSL_1385_MONOMER_4698 or MetaCyc_GHSL_1385_MONOMER_4699 or MetaCyc_GHSL_1385_MONOMER_4700 or MetaCyc_GHSL_1385_MONOMER_4701 or MetaCyc_GHSL_1385_MONOMER_4702 or MetaCyc_GHSL_1385_MONOMER_4703 or MetaCyc_GHSL_1385_MONOMER_4704 or MetaCyc_GHSL_1385_MONOMER_4705 or MetaCyc_GHSL_1385_MONOMER_4706 or MetaCyc_GHSL_1385_MONOMER_4707 or MetaCyc_GHSL_1385_MONOMER_4708 or MetaCyc_GHSL_1385_MONOMER_4709 or MetaCyc_GHSL_1385_MONOMER_4710 or MetaCyc_GHSL_1385_MONOMER_4711 or MetaCyc_GHSL_1385_MONOMER_4712 or MetaCyc_GHSL_1385_MONOMER_4713 or MetaCyc_GHSL_1385_MONOMER_4714 or MetaCyc_GHSL_1385_MONOMER_4715 or MetaCyc_GHSL_1385_MONOMER_4716 or MetaCyc_GHSL_1385_MONOMER_4717 or MetaCyc_GHSL_1385_MONOMER_4718 or MetaCyc_GHSL_1385_MONOMER_4719 or MetaCyc_GHSL_1385_MONOMER_4720 or MetaCyc_GHSL_1385_MONOMER_4721 or MetaCyc_GHSL_1385_MONOMER_4722 or MetaCyc_GHSL_1385_MONOMER_4723 or MetaCyc_GHSL_1385_MONOMER_4724 or MetaCyc_GHSL_1385_MONOMER_4725 or MetaCyc_GHSL_1385_MONOMER_4726 or MetaCyc_GHSL_1385_MONOMER_4727 or MetaCyc_GHSL_1385_MONOMER_4728 or MetaCyc_GHSL_1385_MONOMER_4729 or MetaCyc_GHSL_1385_MONOMER_4730 or MetaCyc_GHSL_1385_MONOMER_4731 or MetaCyc_GHSL_1385_MONOMER_4732 or MetaCyc_GHSL_1385_MONOMER_4733 or MetaCyc_GHSL_1385_MONOMER_4734 or MetaCyc_GHSL_1385_MONOMER_4735 or MetaCyc_GHSL_1385_MONOMER_4736 or MetaCyc_GHSL_1385_MONOMER_4737 or MetaCyc_GHSL_1385_MONOMER_4738 or MetaCyc_GHSL_1385_MONOMER_4739 or MetaCyc_GHSL_1385_MONOMER_4740 or MetaCyc_GHSL_1385_MONOMER_4741 or MetaCyc_GHSL_1385_MONOMER_4742 or MetaCyc_GHSL_1385_MONOMER_4743 or MetaCyc_GHSL_1385_MONOMER_4744 or MetaCyc_GHSL_1385_MONOMER_4745 or MetaCyc_GHSL_1385_MONOMER_4746 or MetaCyc_GHSL_1385_MONOMER_4747 or MetaCyc_GHSL_1385_MONOMER_4748 or MetaCyc_GHSL_1385_MONOMER_4749 or MetaCyc_GHSL_1385_MONOMER_4750 or MetaCyc_GHSL_1385_MONOMER_4751 or MetaCyc_GHSL_1385_MONOMER_4752 or MetaCyc_GHSL_1385_MONOMER_4753 or MetaCyc_GHSL_1385_MONOMER_4754 or MetaCyc_GHSL_1385_MONOMER_4755 or MetaCyc_GHSL_1385_MONOMER_4756 or MetaCyc_GHSL_1385_MONOMER_4757 or MetaCyc_GHSL_1385_MONOMER_4758 or MetaCyc_GHSL_1385_MONOMER_4759 or MetaCyc_GHSL_1385_MONOMER_4760 or MetaCyc_GHSL_1385_MONOMER_4761 or MetaCyc_GHSL_1385_MONOMER_4762 or MetaCyc_GHSL_1385_MONOMER_4763 or MetaCyc_GHSL_1385_MONOMER_4764 or MetaCyc_GHSL_1385_MONOMER_4765 or MetaCyc_GHSL_1385_MONOMER_4766 or MetaCyc_GHSL_1385_MONOMER_4767 or MetaCyc_GHSL_1385_MONOMER_4768 or MetaCyc_GHSL_1385_MONOMER_4769 or MetaCyc_GHSL_1385_MONOMER_4770 or MetaCyc_GHSL_1385_MONOMER_4771 or MetaCyc_GHSL_1385_MONOMER_4772 or MetaCyc_GHSL_1385_MONOMER_4773 or MetaCyc_GHSL_1385_MONOMER_4774 or MetaCyc_GHSL_1385_MONOMER_4775 or MetaCyc_GHSL_1385_MONOMER_4776 or MetaCyc_GHSL_1385_MONOMER_4777 or MetaCyc_GHSL_1385_MONOMER_4778 or MetaCyc_GHSL_1385_MONOMER_4779 or MetaCyc_GHSL_1385_MONOMER_4780 or MetaCyc_GHSL_1385_MONOMER_4781 or MetaCyc_GHSL_1385_MONOMER_4782 or MetaCyc_GHSL_1385_MONOMER_4783 or MetaCyc_GHSL_1385_MONOMER_4784 or MetaCyc_GHSL_1385_MONOMER_4785 or MetaCyc_GHSL_1385_MONOMER_4786 or MetaCyc_GHSL_1385_MONOMER_4787 or MetaCyc_GHSL_1385_MONOMER_4788 or MetaCyc_GHSL_1385_MONOMER_4789 or MetaCyc_GHSL_1385_MONOMER_4790 or MetaCyc_GHSL_1385_MONOMER_4791 or MetaCyc_GHSL_1385_MONOMER_4792 or MetaCyc_GHSL_1385_MONOMER_4793 or MetaCyc_GHSL_1385_MONOMER_4794 or MetaCyc_GHSL_1385_MONOMER_4795 or MetaCyc_GHSL_1385_MONOMER_4796 or MetaCyc_GHSL_1385_MONOMER_4797 or MetaCyc_GHSL_1385_MONOMER_4798 or MetaCyc_GHSL_1385_MONOMER_4799 or MetaCyc_GHSL_1385_MONOMER_4800 or MetaCyc_GHSL_1385_MONOMER_4801 or MetaCyc_GHSL_1385_MONOMER_4802 or MetaCyc_GHSL_1385_MONOMER_4803 or MetaCyc_GHSL_1385_MONOMER_4804 or MetaCyc_GHSL_1385_MONOMER_4805 or MetaCyc_GHSL_1385_MONOMER_4806 or MetaCyc_GHSL_1385_MONOMER_4807 or MetaCyc_GHSL_1385_MONOMER_4808 or MetaCyc_GHSL_1385_MONOMER_4809 or MetaCyc_GHSL_1385_MONOMER_4810

Subsystem: Glycolysis / Gluconeogenesis